One subsystem of AGORA2 Aeromonas hydrophila 259, a genome-scale metabolic model of Aeromonas hydrophila 259, version 2.01: 21 reactions and 18 genes.

1. S-Adenosyl-L-methionine:zymosterol C-methyltransferase
   S-Adenosyl-L-methionine + zymosterol <=> S-Adenosyl-L-homocysteine + Fecosterol + H+  (cytosol)
   Genes: F882_RS0116510 or WP_017782217.1

2. S-Adenosyl-L-methionine: Cycloartenol Methyltransferase
   S-Adenosyl-L-methionine + Cycloartenol <=> 24-Methylenecycloartanol + S-Adenosyl-L-homocysteine + H+  (cytosol)
   Genes: F882_RS0116510 or WP_017782217.1

3. S-Adenosyl-L-methionine:cytochrome-c-L-lysine N6-methyltransferase
   Protein N6,N6-dimethyl-L-lysine + S-Adenosyl-L-methionine <=> Protein N6,N6,N6-trimethyl-L-lysine + S-Adenosyl-L-homocysteine  (cytosol)
   Genes: F882_RS0113780

4. S-Adenosyl-L-methionine:calmodulin-L-lysine N6-methyltransferase
   S-Adenosyl-L-methionine + Calmodulin L-lysine <=> S-Adenosyl-L-homocysteine + Calmodulin N6-methyl-L-lysine + H+  (cytosol)
   Genes: F882_RS0113780

5. S-adenosyl-L-methionine:16-methoxy-2,3-dihydro-3-hydroxytabersonine N-methyltransferase
   16-Methoxy-2,3-dihydro-3-hydroxytabersonine + S-Adenosyl-L-methionine <=> S-Adenosyl-L-homocysteine + Deacetoxyvindoline + H+  (cytosol)
   Genes: WP_005304470.1 or F882_RS0119255

6. S-Adenosyl-L-methionine:5,7,4-trihydroxyflavone 4-O-methyltransferase
   S-Adenosyl-L-methionine + Apigenin <=> Acacetin + S-Adenosyl-L-homocysteine + H+  (cytosol)
   Genes: WP_017784412.1

7. hydroxycinnamoyl-CoA:anthocyanidin 3,5-diglucoside 5-O-glucoside-6-O-hydroxycinnamoyltransferase
   Caffeoyl-CoA + Pelargonidin 3,5-di-beta-D-glucoside <=> CoA + H+ + Pelargonidin 3-glucoside 5-caffeoylglucoside  (cytosol)
   Genes: F882_RS0112435

8. hydroxycinnamoyl-CoA:anthocyanidin 3,5-diglucoside 5-O-glucoside-6-O-hydroxycinnamoyltransferase
   Caffeoyl-CoA + Delphinidin 3,5-diglucoside <=> CoA + Delphinidin 3-glucoside 5-caffoyl-glucoside + H+  (cytosol)
   Genes: F882_RS0112435

9. hydroxycinnamoyl-CoA:anthocyanidin 3,5-diglucoside 5-O-glucoside-6-O-hydroxycinnamoyltransferase
   4-coumaroyl-CoA(4-) + Pelargonidin 3,5-di-beta-D-glucoside <=> Pelargonidin 3-O-beta-D-glucoside 5-O-(6-coumaroyl-beta-D-glucoside) + CoA  (cytosol)
   Genes: F882_RS0112435

10. hydroxycinnamoyl-CoA:anthocyanidin 3,5-diglucoside 5-O-glucoside-6-O-hydroxycinnamoyltransferase
   4-coumaroyl-CoA(4-) + Delphinidin 3,5-diglucoside <=> Delphinidin 3-O-beta-D-glucoside 5-O-(6-coumaroyl-beta-D-glucoside) + CoA  (cytosol)
   Genes: F882_RS0112435

11. hydroxycinnamoyl-CoA:anthocyanidin 3,5-diglucoside 5-O-glucoside-6-O-hydroxycinnamoyltransferase
   Caffeoyl-CoA + Cyanin <=> Cyanidin 3-glucoside 5-caffeoylglucoside + CoA + H+  (cytosol)
   Genes: F882_RS0112435

12. hydroxycinnamoyl-CoA:anthocyanidin 3,5-diglucoside 5-O-glucoside-6-O-hydroxycinnamoyltransferase
   4-coumaroyl-CoA(4-) + Cyanin <=> Cyanidin 3-O-beta-D-glucoside 5-O-(6-coumaroyl-beta-D-glucoside) + CoA  (cytosol)
   Genes: F882_RS0112435

13. Kievitone-hydrate hydro-lyase
   Kievitone hydrate <=> H2O + Kievitone  (cytosol)
   Genes: F882_RS0110725

14. Malonyl-CoA:anthranilate N-malonyltransferase
   anthranilate + Malonyl-CoA <=> CoA + N-Malonylanthranilate  (cytosol)
   Genes: F882_RS0102130 or WP_017784023.1

15. (R)-mandelate:NAD+ 2-oxidoreductase
   NAD+ + (R)-Mandelate <=> Benzoylformate + H+ + NADH  (cytosol)
   Genes: WP_017785484.1 or F882_RS0110000 or WP_017784923.1 or F882_RS0115470

16. quercetin:oxygen 2,3-oxidoreductase (decyclizing)
   O2 + Quercetin <=> 2-Protocatechoylphloroglucinolcarboxylate + carbon monoxide  (cytosol)
   Genes: WP_017785499.1

17. (R)-(+)-Citronellal:NAD+ Oxidoreductase
   H2O + NAD+ + (R)-(+)-Citronellal <=> Citronellate + 2 H+ + NADH  (cytosol)
   Genes: WP_017785484.1 or WP_017784923.1 or F882_RS0110000 or F882_RS0115470

18. (S)-(-)-Citronellal:NAD+ Oxidoreductase
   H2O + NAD+ + (S)-3,7-Dimethyloct-6-enal <=> Citronellate + 2 H+ + NADH  (cytosol)
   Genes: F882_RS0115470 or WP_017784923.1 or F882_RS0110000 or WP_017785484.1

19. UDPglucose:gibberellin 2-O-beta-D-glucosyltransferase
   Gibberellin 3 + UDPglucose <=> Gibberellin 2-O-beta-D-glucoside + H+ + UDP  (cytosol)
   Genes: F882_RS0116485 or WP_017781566.1

20. violaxanthin-neoxanthin isomerase (epoxide-opening)
   Violaxanthin <=> Neoxanthin  (cytosol)
   Genes: F882_RS0113675

21. violaxanthin-neoxanthin isomerase (epoxide-opening)
   9-cis-Neoxanthin <=> 9-cis-Violaxanthin  (cytosol)
   Genes: F882_RS0113675

Subsystem: Flavonoid, isoflavonoid, and polyphenol metabolism